Fructose and mannose metabolism in Corynebacterium casei LMG S-19264
Subsystem of KBase model GCF_000550785.1, a genome-scale metabolic model of Corynebacterium casei LMG S-19264. It holds 4 reactions and 4 genes.
The model file names no subsystems; reactions are grouped by the subsystem or pathway that their identifiers have in BiGG, VMH, KEGG or MetaCyc, so a group may be only a fragment of its pathway.

1. ATP:D-fructose-1-phosphate 6-phosphotransferase (rxn01492_c0), EC 2.7.1.56
   ATP + D-fructose-1-phosphate <-> ADP + H+ + D-fructose-1,6-bisphosphate  (cytosol)
   Genes: CCASEI_RS06390
   KEGG R02071

2. D-Fructose 1-phosphate D-glyceraldehyde-3-phosphate-lyase (rxn01870_c0), EC 4.1.2.13
   D-fructose-1-phosphate <-> Glycerone-phosphate + D-Glyceraldehyde  (cytosol)
   Genes: fbaA [CCASEI_RS12815]
   KEGG R02568

3. D-Mannitol:NAD+ 2-oxidoreductase (rxn00629_c0), EC 1.1.1.11, 1.1.1.124, 1.1.1.138
   NAD + D-Mannitol <-> NADH + H+ + D-Fructose  (cytosol)
   Genes: CCASEI_RS05535
   KEGG R00868

4. D-Mannose 6-phosphate 1,6-phosphomutase (rxn01329_c0), EC 5.4.2.8
   D-mannose-6-phosphate <-> D-Mannose1-phosphate  (cytosol)
   Genes: CCASEI_RS10780
   KEGG R01818

Genes: CCASEI_RS06390, fbaA, CCASEI_RS05535, CCASEI_RS10780